RNA degradation - Chlamydia trachomatis L2b/Ams4
KEGG pathway ctls03018
Organism: Chlamydia trachomatis L2b/Ams4 (Prokaryotes > Bacteria > Chlamydiota > Chlamydia)
Derived from the reference map by orthology, which does not show that the pathway is active here.
Class: Genetic Information Processing > Folding, sorting and degradation

The correct processing, quality control and turnover of cellular RNA molecules are critical to many aspects in the expression of genetic information. In eukaryotes, two major pathways of mRNA decay exist and both pathways are initiated by poly(A) shortening of the mRNA. In the 5' to 3' pathway, this is followed by decapping which then permits the 5' to 3' exonucleolytic degradation of transcripts. In the 3' to 5' pathway, the exosome, a large multisubunit complex, plays a key role. The exosome exists in archaeal cells, too. In bacteria, endoribonuclease E, a key enzyme involved in RNA decay and processing, organizes a protein complex called degradosome. RNase E or R interacts with the phosphate-dependent exoribonuclease polynucleotide phosphorylase, DEAD-box helicases, and additional factors in the RNA-degrading complex.

## Genes
- L2BAMS4_00615: enolase [K01689; EC 4.2.1.11]
- L2BAMS4_00896: polynucleotide phosphorylase/polyadenylase [K00962; EC 2.7.7.8]
- L2BAMS4_00412: exoribonuclease R [K12573; EC 3.1.13.1]
- L2BAMS4_00516: hypothetical protein [K03628]
- L2BAMS4_00207: diphosphate--fructose-6-phosphate 1-phosphotransferase [K00850; EC 2.7.1.11]
- L2BAMS4_00411: molecular chaperone DnaK [K04043]
- L2BAMS4_00111: chaperonin GroEL [K04077; EC 5.6.1.7]
- L2BAMS4_00425: poly(A) polymerase I [K00970; EC 2.7.7.19]
- L2BAMS4_00743: tRNA CCA-pyrophosphorylase [K00974; EC 2.7.7.72, 3.1.3.-, 3.1.4.-]
